# Lipopolysaccharide biosynthesis - Haemophilus influenzae CGSHiCZ412602
KEGG pathway hia00540
Organism: Haemophilus influenzae CGSHiCZ412602 (Prokaryotes > Bacteria > other Gammaproteobacteria > Haemophilus)
Derived from the reference map by orthology, which does not show that the pathway is active here.
Class: Metabolism > Glycan biosynthesis and metabolism

KDO2-lipid A biosynthesis, Raetz pathway, LpxL-LpxM type (module M00060, complete in this genome):
Step 1: UDP-N-acetyl-alpha-D-glucosamine => UDP-3-O-(3-hydroxytetradecanoyl)-N-acetylglucosamine. (3R)-3-Hydroxytetradecanoyl-[acyl-carrier protein] + UDP-N-acetyl-alpha-D-glucosamine <=> Acyl-carrier protein + UDP-3-O-(3-hydroxytetradecanoyl)-N-acetylglucosamine (R04567, EC 2.3.1.129). Catalysed by UDP-N-acetylglucosamine acyltransferase: H733_1391.
Step 2: UDP-3-O-(3-hydroxytetradecanoyl)-N-acetylglucosamine => UDP-3-O-(3-hydroxytetradecanoyl)-D-glucosamine. UDP-3-O-(3-hydroxytetradecanoyl)-N-acetylglucosamine + H2O <=> UDP-3-O-(3-hydroxytetradecanoyl)-D-glucosamine + Acetate (R04587, EC 3.5.1.108). Catalysed by UDP-3-O-[3-hydroxymyristoyl] N-acetylglucosamine deacetylase: H733_1312.
Step 3: UDP-3-O-(3-hydroxytetradecanoyl)-D-glucosamine => UDP-2,3-bis(3-hydroxytetradecanoyl)glucosamine. UDP-3-O-(3-hydroxytetradecanoyl)-D-glucosamine + (3R)-3-Hydroxytetradecanoyl-[acyl-carrier protein] <=> UDP-2,3-bis(3-hydroxytetradecanoyl)glucosamine + Acyl-carrier protein (R04550, EC 2.3.1.191). Catalysed by UDP-3-O-[3-hydroxymyristoyl] glucosamine N-acyltransferase: H733_1529.
Step 4: UDP-2,3-bis(3-hydroxytetradecanoyl)glucosamine => Lipid X. UDP-2,3-bis(3-hydroxytetradecanoyl)glucosamine + H2O <=> UMP + Lipid X (R04549, EC 3.6.1.54). Catalysed by UDP-2,3-diacylglucosamine hydrolase: H733_1721.
Step 5: UDP-2,3-bis(3-hydroxytetradecanoyl)glucosamine + Lipid X => Lipid A disaccharide. UDP-2,3-bis(3-hydroxytetradecanoyl)glucosamine + Lipid X <=> UDP + Lipid A disaccharide (R04606, EC 2.4.1.182). Catalysed by lipid-A-disaccharide synthase: H733_1392.
Step 6: Lipid A disaccharide => 2,3,2'3'-Tetrakis(3-hydroxytetradecanoyl)-D-glucosaminyl-1,6-beta-D-glucosamine 1,4'-bisphosphate. ATP + Lipid A disaccharide <=> ADP + 2,3,2'3'-Tetrakis(3-hydroxytetradecanoyl)-D-glucosaminyl-1,6-beta-D-glucosamine 1,4'-bisphosphate (R04657, EC 2.7.1.130). Catalysed by tetraacyldisaccharide 4'-kinase: H733_0677.
Step 7: 2,3,2'3'-Tetrakis(3-hydroxytetradecanoyl)-D-glucosaminyl-1,6-beta-D-glucosamine 1,4'-bisphosphate => 3-Deoxy-D-manno-octulosonyl-lipid IV(A). 2,3,2'3'-Tetrakis(3-hydroxytetradecanoyl)-D-glucosaminyl-1,6-beta-D-glucosamine 1,4'-bisphosphate + CMP-3-deoxy-D-manno-octulosonate <=> 3-Deoxy-D-manno-octulosonyl-lipid IV(A) + CMP (R04658, EC 2.4.99.12). Catalysed by 3-deoxy-D-manno-octulosonic-acid transferase: H733_0542.
Step 8: 3-Deoxy-D-manno-octulosonyl-lipid IV(A) => KDO2-lipid IVA. 3-Deoxy-D-manno-octulosonyl-lipid IV(A) + CMP-3-deoxy-D-manno-octulosonate <=> KDO2-lipid IVA + CMP (R05074, EC 2.4.99.13). Catalysed by 3-deoxy-D-manno-octulosonic-acid transferase: H733_0542.
Step 9: KDO2-lipid IVA => Lauroyl-KDO2-lipid IV(A). Dodecanoyl-[acyl-carrier protein] + KDO2-lipid IVA <=> Lauroyl-KDO2-lipid IV(A) + Acyl-carrier protein (R05146, EC 2.3.1.241). Catalysed by Kdo2-lipid IVA lauroyltransferase/acyltransferase: H733_1119.
Step 10: Lauroyl-KDO2-lipid IV(A) => KDO2-lipid A. Tetradecanoyl-[acp] + Lauroyl-KDO2-lipid IV(A) <=> KDO2-lipid A + Acyl-carrier protein (R05075, EC 2.3.1.243). Catalysed by lauroyl-Kdo2-lipid IVA myristoyltransferase: H733_0084.

Further reactions:
- 3-Deoxy-D-manno-octulosonyl-lipid IV(A) => 4-O-Phospho-alpha-Kdo-(2->6)-lipid IVA. 3-Deoxy-D-manno-octulosonyl-lipid IV(A) + ATP <=> 4-O-Phospho-alpha-Kdo-(2->6)-lipid IVA + ADP (R09767, EC 2.7.1.166). Catalysed by 3-deoxy-D-manno-octulosonic acid kinase: H733_0155.
- (9Z)-Hexadec-9-enoyl-KDO2-lipid IV(A) => Palmitoleoyl-myristoyl-KDO2-lipid A. Tetradecanoyl-[acp] + (9Z)-Hexadec-9-enoyl-KDO2-lipid IV(A) <=> Palmitoleoyl-myristoyl-KDO2-lipid A + Acyl-carrier protein (R12197, EC 2.3.1.243). Catalysed by lauroyl-Kdo2-lipid IVA myristoyltransferase: H733_0084.
- D-Arabinose 5-phosphate => 3-Deoxy-D-manno-octulosonate 8-phosphate. 3-Deoxy-D-manno-octulosonate 8-phosphate + Orthophosphate <=> Phosphoenolpyruvate + D-Arabinose 5-phosphate + H2O (R03254, EC 2.5.1.55). Catalysed by 2-dehydro-3-deoxyphosphooctonate aldolase (KDO 8-P synthase): H733_1147.
- 3-Deoxy-D-manno-octulosonate 8-phosphate => 3-Deoxy-D-manno-octulosonate. 3-Deoxy-D-manno-octulosonate 8-phosphate + H2O <=> 3-Deoxy-D-manno-octulosonate + Orthophosphate (R03350, EC 3.1.3.45). Catalysed by 3-deoxy-D-manno-octulosonate 8-phosphate phosphatase (KDO 8-P phosphatase): H733_0807.
- 3-Deoxy-D-manno-octulosonate => CMP-3-deoxy-D-manno-octulosonate. CTP + 3-Deoxy-D-manno-octulosonate <=> Diphosphate + CMP-3-deoxy-D-manno-octulosonate (R03351, EC 2.7.7.38). Catalysed by 3-deoxy-manno-octulosonate cytidylyltransferase (CMP-KDO synthetase): H733_0678.
- Sedoheptulose 7-phosphate <=> D-glycero-beta-D-manno-Heptose 7-phosphate (R05645, EC 5.3.1.28). Catalysed by D-sedoheptulose 7-phosphate isomerase: H733_1274.
- D-glycero-beta-D-manno-Heptose 7-phosphate => D-glycero-beta-D-manno-Heptose 1,7-bisphosphate. ATP + D-glycero-beta-D-manno-Heptose 7-phosphate <=> ADP + D-glycero-beta-D-manno-Heptose 1,7-bisphosphate (R05646, EC 2.7.1.167). Catalysed by D-beta-D-heptose 7-phosphate kinase / D-beta-D-heptose 1-phosphate adenosyltransferase: H733_1118.
- D-glycero-beta-D-manno-Heptose 1,7-bisphosphate => D-glycero-beta-D-manno-Heptose 1-phosphate. D-glycero-beta-D-manno-Heptose 1,7-bisphosphate + H2O <=> D-glycero-beta-D-manno-Heptose 1-phosphate + Orthophosphate (R05647, EC 3.1.3.82). Catalysed by D-glycero-D-manno-heptose 1,7-bisphosphate phosphatase: H733_0505.
- D-glycero-beta-D-manno-Heptose 1-phosphate => ADP-D-glycero-beta-D-manno-heptose. ATP + D-glycero-beta-D-manno-Heptose 1-phosphate <=> Diphosphate + ADP-D-glycero-beta-D-manno-heptose (R05644, EC 2.7.7.70). Catalysed by D-beta-D-heptose 7-phosphate kinase / D-beta-D-heptose 1-phosphate adenosyltransferase: H733_1118.
- ADP-D-glycero-beta-D-manno-heptose <=> ADP-L-glycero-beta-D-manno-heptose (R05176, EC 5.1.3.20). Catalysed by ADP-L-glycero-D-manno-heptose 6-epimerase: H733_1341.
- Sedoheptulose 7-phosphate <=> D-glycero-alpha-D-manno-Heptose 7-phosphate (R09769, EC 5.3.1.28). Catalysed by D-sedoheptulose 7-phosphate isomerase: H733_1274.
- D-glycero-alpha-D-manno-Heptose 1,7-bisphosphate => D-glycero-alpha-D-manno-Heptose 1-phosphate. D-glycero-alpha-D-manno-Heptose 1,7-bisphosphate + H2O <=> D-glycero-alpha-D-manno-Heptose 1-phosphate + Orthophosphate (R09771, EC 3.1.3.83). Catalysed by D-glycero-D-manno-heptose 1,7-bisphosphate phosphatase: H733_0505.
- Octadecanoyl-[acyl-carrier protein] + H. pylori KDO2-lipid IVA <=> Stearoyl-KDO2-lipid IVA + Acyl-carrier protein (R12193, EC 2.3.1.-). Catalysed by Kdo2-lipid IVA lauroyltransferase/acyltransferase: H733_1119.
- D-Arabinose 5-phosphate <=> D-Ribulose 5-phosphate (R01530, EC 5.3.1.13). Catalysed by arabinose-5-phosphate isomerase: H733_0808.
- 3-Deoxy-D-manno-octulosonyl-lipid IV(A) + CMP-3-deoxy-D-manno-octulosonate <=> Di[3-deoxy-D-manno-octulosonyl]-lipid IV(A) + CMP (R06285, EC 2.4.99.13). Catalysed by 3-deoxy-D-manno-octulosonic-acid transferase: H733_0542.

Other genes on the map:
- H733_1347: ADP-heptose--lipooligosaccharide heptosyltransferase II [K02843; EC 2.4.99.24]
- H733_1571: Oligosaccharide repeat unit polymerase Wzy [K02847; EC 2.4.99.26]

Modules complete in this genome:
- KDO2-lipid A biosynthesis, Raetz pathway, LpxL-LpxM type (M00060)
